Cardiolipin Biosynthesis CL(a-13:0/a-15:0/i-17:0/i-24:0) (SMP0044181, PW045085)

Organism: Homo sapiens
Category: Disease

Steps
1. NADH + Dihydroxyacetone phosphate + Hydrogen Ion => NAD + Glycerol 3-phosphate; catalysed by Glycerol-3-phosphate dehydrogenase [NAD(+)], cytoplasmic (GPD1)
2. Anteisotridecanoyl-CoA + Glycerol 3-phosphate => Coenzyme A + LPA(a-13:0/0:0); catalysed by Glycerol-3-phosphate acyltransferase 1, mitochondrial (GPAM)
3. Anteisopentadecanoyl-CoA + LPA(a-13:0/0:0) => Coenzyme A + PA(a-13:0/a-15:0); catalysed by 1-acyl-sn-glycerol-3-phosphate acyltransferase epsilon (AGPAT5)
4. Cytidine triphosphate + PA(a-13:0/a-15:0) => CDP-DG(a-13:0/a-15:0) + Pyrophosphate; catalysed by Phosphatidate cytidylyltransferase 2 (CDS2); EC 2.7.7.41
5. CDP-DG(a-13:0/a-15:0) + Glycerol 3-phosphate => Cytidine monophosphate + PGP(a-13:0/a-15:0); catalysed by CDP-diacylglycerol--glycerol-3-phosphate 3-phosphatidyltransferase, mitochondrial (PGS1); EC 2.7.8.5
6. Water + PGP(a-13:0/a-15:0) => PG(a-13:0/a-15:0) + Phosphate; catalysed by Phosphatidylglycerophosphatase and protein-tyrosine phosphatase 1 (PTPMT1)
7. PG(a-13:0/a-15:0) + CDP-DG(i-17:0/i-24:0) => Cytidine monophosphate + CL(a-13:0/a-15:0/i-17:0/i-24:0); catalysed by Cardiolipin synthase (CRLS1)

Linked pathways
Glycolysis via Dihydroxyacetone phosphate

Proteins
Phosphatidate cytidylyltransferase 2 (CDS2, O95674); Cardiolipin synthase (CRLS1, Q9UJA2); CDP-diacylglycerol--glycerol-3-phosphate 3-phosphatidyltransferase, mitochondrial (PGS1, Q32NB8); Glycerol-3-phosphate acyltransferase 1, mitochondrial (GPAM, Q9HCL2); Glycerol-3-phosphate dehydrogenase [NAD(+)], cytoplasmic (GPD1, P21695); Phosphatidylglycerophosphatase and protein-tyrosine phosphatase 1 (PTPMT1, Q8WUK0); 1-acyl-sn-glycerol-3-phosphate acyltransferase epsilon (AGPAT5, Q9NUQ2)

Metabolites
Anteisopentadecanoyl-CoA; Anteisotridecanoyl-CoA; CDP-DG(a-13:0/a-15:0); CDP-DG(i-17:0/i-24:0); CL(a-13:0/a-15:0/i-17:0/i-24:0); Coenzyme A; Cytidine monophosphate; Cytidine triphosphate; Dihydroxyacetone phosphate; Glycerol 3-phosphate; Hydrogen Ion; LPA(a-13:0/0:0); NAD; NADH; PA(a-13:0/a-15:0); PG(a-13:0/a-15:0); PGP(a-13:0/a-15:0); Phosphate; Pyrophosphate; Water

Summary
Cardiolipin (CL) is an important component of the inner mitochondrial membrane where it constitutes about 20% of the total lipid composition. It is essential for the optimal function of numerous enzymes that are involved in mitochondrial energy metabolism. (Wikipedia) Cardiolipin biosynthesis occurs mainly in the mitochondria, but there also exists an alternative synthesis route for CDP-diacylglycerol that takes place in the endoplasmic reticulum. This second route may supplement this pathway. All membrane-localized enzymes are coloured dark green in the image. First, dihydroxyacetone phosphate (or glycerone phosphate) from glycolysis is used by the cytosolic enzyme glycerol-3-phosphate dehydrogenase [NAD(+)] to synthesize sn-glycerol 3-phosphate. Second, the mitochondrial outer membrane enzyme glycerol-3-phosphate acyltransferase esterifies an acyl-group to the sn-1 position of sn-glycerol 3-phosphate to form 1-acyl-sn-glycerol 3-phosphate (lysophosphatidic acid or LPA). Third, the enzyme 1-acyl-sn-glycerol-3-phosphate acyltransferase converts LPA into phosphatidic acid (PA or 1,2-diacyl-sn-glycerol 3-phosphate) by esterifying an acyl-group to the sn-2 position of the glycerol backbone. PA is then transferred to the inner mitochondrial membrane to continue cardiolipin synthesis. Fourth, magnesium-dependent phosphatidate cytidylyltransferase catalyzes the conversion of PA into CDP-diacylglycerol. Fifth, CDP-diacylglycerol--glycerol-3-phosphate 3-phosphatidyltransferase synthesizes phosphatidylglycerophosphate (PGP). Sixth, phosphatidylglycerophosphatase and protein-tyrosine phosphatase dephosphorylates PGP to form phosphatidylglycerol (PG). Last, cardiolipin synthase catalyzes the synthesis of cardiolipin by transferring a phosphatidyl group from a second CDP-diacylglycerol to PG. It requires a divalent metal cation cofactor. Newly synthesized cardiolipins undergo remodeling, a process carried out by the enzyme tafazzin. A mutated tafazzin gene disrupts this post-synthetic remodeling and causes Barth syndrome (BTHS), an X-linked human disease (PMID: 16973164). BTHS patients seem to lack acyl specificity and consequently, many potential cardiolipin species can exist (PMID: 16226238).

References
PMID 16678169, PMID 21173190, PMID 22409430, PMID 18238778, PMID 16460752, PMID 24549054, PMID 7772607, PMID 14702039, PMID 17974005